Phospholipid Metabolism in Saccharomyces cerevisiae S288C
Subsystem of iMM904SL (BioSystemsUM/MEWpy), a genome-scale metabolic model of Saccharomyces cerevisiae S288C. It holds 6 reactions and 6 genes.
The model file names no subsystems; reactions are grouped by the subsystem or pathway that their identifiers have in BiGG, VMH, KEGG or MetaCyc, so a group may be only a fragment of its pathway.

1. Phospholipase B  phosphatidylinositol   yeast specific  extracellular (PLBP1I_SCe)
   H2O + 0.005 phosphatidyl 1D myo inositol yeast specific -> 0.06 Dodecanoate n C120 + 0.17 Hexadecenoate n C161 + 0.02 Decanoate n C100 + 0.24 octadecenoate n C181 + 0.05 octadecanoate n C180 + 0.27 Hexadecanoate n C160 + 0.09 octadecadienoate n C182 + 0.1 tetradecanoate n C140 + 0.5 sn Glycero 3 phospho 1 inositol + H  (extracellular)
   Genes: (PLB1 or PLB2) or PLB3

2. Phospholipase D  yeast specific (PLD_SC)
   H2O + 0.01 Phosphatidylcholine yeast specific -> 0.01 Phosphatidate yeast specific + Choline + H  (cytoplasm)
   Genes: SPO14

3. Diphosphoinositol 1 3 4 6 tetrakisphosphate synthase (PMI1346PS)
   1D myo Inositol 1 3 4 5 6 pentakisphosphate + ATP -> ADP + Diphosphoinositol tetrakisphosphate  (cytoplasm)
   Genes: KCS1

4. Phospholipase B  phosphatidylcholine   yeast specific  extracellular (PLBPC_SCe)
   0.005 Phosphatidylcholine yeast specific + H2O -> 0.06 Dodecanoate n C120 + 0.5 sn Glycero 3 phosphocholine + 0.17 Hexadecenoate n C161 + 0.02 Decanoate n C100 + 0.24 octadecenoate n C181 + 0.05 octadecanoate n C180 + 0.27 Hexadecanoate n C160 + 0.09 octadecadienoate n C182 + 0.1 tetradecanoate n C140 + H  (extracellular)
   Genes: PLB2 or PLB1

5. Phospholipase B  phosphatidylcholine   yeast specific (PLBPC_SC)
   H2O + 0.005 Phosphatidylcholine yeast specific -> 0.24 octadecenoate n C181 + 0.05 octadecanoate n C180 + 0.1 tetradecanoate n C140 + 0.09 octadecadienoate n C182 + 0.5 sn Glycero 3 phosphocholine + 0.06 Dodecanoate n C120 + 0.17 Hexadecenoate n C161 + 0.02 Decanoate n C100 + 0.27 Hexadecanoate n C160 + H  (cytoplasm)
   Genes: NTE1

6. 5 diphosphoinositol 1 2 3 4 6 pentakisphosphate synthase (PMI12346PS), EC 2.7.4.21
   myo Inositol hexakisphosphate + ATP -> 5 Diphosphoinositol pentakisphosphate + ADP  (cytoplasm)
   Genes: KCS1

Genes: PLB1, PLB2, PLB3, SPO14, KCS1, NTE1